One subsystem of miBC2022_Adlercreutzia_agrestimuris_DSM109821-draft (thh32/MiMiC2), a genome-scale metabolic model of an organism or community that the file does not name: 11 reactions and 8 genes.

- H2O + L-Glutamine => L-Glutamate + NH3 in the cytosol. L-Glutamine amidohydrolase (EC 6.3.5.4), encoded by NODE_4_length_266613_cov_517.360375_201191_203005.
- L-Glutamate + Acetyl-CoA => H+ + CoA + N-Acetyl-L-glutamate in the cytosol. Acetyl-CoA:L-glutamate N-acetyltransferase (EC 2.3.1.1), encoded by NODE_1_length_816679_cov_539.332728_15863_14667.
- ATP + N-Acetyl-L-glutamate <=> ADP + n-acetylglutamyl-phosphate in the cytosol. ATP:N-acetyl-L-glutamate 5-phosphotransferase (EC 2.7.2.8), encoded by NODE_1_length_816679_cov_539.332728_14625_13804.
- Phosphate + NADP + 2-Acetamido-5-oxopentanoate <=> H+ + NADPH + n-acetylglutamyl-phosphate in the cytosol. N-acetyl-L-glutamate-5-semialdehyde:NADP+ 5-oxidoreductase (phosphrylating) (EC 1.2.1.38), encoded by NODE_1_length_816679_cov_539.332728_17068_16019.
- 2-Oxoglutarate + N-Acetylornithine <=> L-Glutamate + 2-Acetamido-5-oxopentanoate in the cytosol. N2-Acetyl-L-ornithine:2-oxoglutarate aminotransferase (EC 2.6.1.11, 2.6.1.69), encoded by NODE_1_length_816679_cov_539.332728_13682_12414.
- H2O + 2 ATP + L-Glutamine + H2CO3 => 2 H+ + 2 ADP + Phosphate + L-Glutamate + Carbamoylphosphate in the cytosol. hydrogen-carbonate:L-glutamine amido-ligase (ADP-forming, carbamate-phosphorylating) (EC 6.3.5.5, 2.7.2.9), no gene assigned.
- H2O + N-Acetylornithine <=> Acetate + Ornithine in the cytosol. N2-Acetyl-L-ornithine amidohydrolase (EC 3.5.1.16), no gene assigned.
- H2O + N-Acetyl-L-citrulline <=> Acetate + Citrulline in the cytosol. N-acetyl-L-citrulline amidohydrolase (EC 3.5.1.16), no gene assigned.
- ATP + L-Aspartate + Citrulline => 2 H+ + AMP + PPi + L-Argininosuccinate in the cytosol. L-Citrulline:L-aspartate ligase (AMP-forming) (EC 6.3.4.5), encoded by NODE_3_length_287758_cov_510.490171_35576_36316 or NODE_2_length_567955_cov_523.335866_550154_548976.
- L-Argininosuccinate <=> L-Arginine + Fumarate in the cytosol. 2-(Nomega-L-arginino)succinate arginine-lyase (fumarate-forming) (EC 4.3.2.1), encoded by NODE_2_length_567955_cov_523.335866_548795_547482.
- 2 ATP + NH3 + H2CO3 => 2 H+ + 2 ADP + Phosphate + Carbamoylphosphate in the cytosol. rxn07456 (EC 6.3.5.5, 2.7.2.9), no gene assigned.

Subsystem: L-arginine biosynthesis III (via N-acetyl-L-citrulline)